One subsystem of AGORA2 Staphylococcus epidermidis VCU144, a genome-scale metabolic model of Staphylococcus epidermidis VCU144, version 2.01: 9 reactions and 12 genes.

1. N-acetylglutamate synthase, EC 2.3.1.1
   Acetyl-CoA + L-glutamate => N-acetyl-L-glutamate(2-) + CoA + H+  (cytosol)
   Genes: 904347.3.1589_19_1.peg or 904347.3.1589_19_1.peg or 904347.3.1590_19_1.peg or 904347.3.1590_19_1.peg

2. Acetylornithine deacetylase, reversible, EC 3.5.1.14, 3.5.1.16
   N(2)-acetyl-L-ornithine + H2O <=> Acetate + Ornithine  (cytosol)
   Genes: 904347.3.1587_8.peg

3. Glycine Amidinotransferase, Cytosolic, EC 2.1.4.1
   L-arginine + Glycine <=> guanidinoacetic acid + Ornithine  (cytosol)
   Genes: WP_002467853.1 or SEVCU144_RS08645

4. ornithine carbamoyltransferase, EC 2.1.3.3
   Carbamoyl phosphate + Ornithine <=> L-citrulline + H+ + phosphate  (cytosol)
   Genes: 904347.3.112_21.peg or 904347.3.213_21.peg or 904347.3.434_21.peg

5. L Citrulline N5 carbamoyldihydrolase
   L-citrulline + H2O + 2 H+ => CO2 + Ammonium + Ornithine  (cytosol)
   Genes: SEVCU144_RS07990

6. Ornithine Decarboxylase, EC 4.1.1.17
   H+ + Ornithine => CO2 + Putrescine  (cytosol)
   Genes: SEVCU144_RS07575 or WP_002467926.1

7. Spermidine Synthase, EC 2.5.1.16
   S-Adenosylmethioninamine + Putrescine => 5-Methylthioadenosine + H+ + Spermidine  (cytosol)

8. N-acetyl-g-glutamyl-phosphate reductase, EC 1.2.1.38
   2-acetamido-5-oxopentanoate + NADP+ + phosphate <=> N-acetyl-L-gamma-glutamyl phosphate(3-) + H+ + NADPH  (cytosol)
   Genes: 904347.3.1588.peg

9. L-Glutamate 5-Semialdehyde Dehydratase (Spontaneous)
   L-Glutamate 5-semialdehyde => 1-Pyrroline-5-carboxylate + H2O + H+  (cytosol)

Genes: 904347.3.1589_19_1.peg, 904347.3.1590_19_1.peg, 904347.3.1587_8.peg, 904347.3.1588.peg, SEVCU144_RS07990, WP_002467853.1, SEVCU144_RS08645, 904347.3.112_21.peg, 904347.3.213_21.peg, 904347.3.434_21.peg, SEVCU144_RS07575, WP_002467926.1

Subsystem: Urea cycle